alpha-Linolenic acid metabolism in an organism or community that the file does not name
Subsystem of Pseudomonas_SEED_model (gregmedlock/psy_recon), a genome-scale metabolic model of an organism or community that the file does not name. It holds 3 reactions.
The model file names no subsystems; reactions are grouped by the subsystem or pathway that their identifiers have in BiGG, VMH, KEGG or MetaCyc, so a group may be only a fragment of its pathway.

- NAD + 3-Hydroxy-OPC8-CoA ⇌ NADH + H+ + 3-Oxo-OPC8-CoA in the cytosol_0. rxn07680 (EC 1.1.1.211, 1.1.1.35), no gene assigned.
- NAD + 3-Hydroxy-OPC4-CoA ⇌ NADH + H+ + 3-Oxo-OPC4-CoA in the cytosol_0. rxn07688 (EC 1.1.1.211, 1.1.1.35), no gene assigned.
- NAD + 3-Hydroxy-OPC6-CoA ⇌ NADH + H+ + 3-Oxo-OPC6-CoA in the cytosol_0. rxn07684 (EC 1.1.1.211, 1.1.1.35), no gene assigned.